Lactobacillus jensenii 269-3 (Tjmoutinho/Lactobacillus): Purine metabolism
Organism: Lactobacillus jensenii
38 reactions and 24 genes.
The model file names no subsystems; reactions are grouped by the subsystem or pathway that their identifiers have in BiGG, VMH, KEGG or MetaCyc, so a group may be only a fragment of its pathway.

- H2O + ATP -> ADP + Phosphate + H+ in the cytosol. ATP phosphohydrolase (protein-secreting) (EC 3.6.1.15, 3.6.1.3, 3.6.1.5), encoded by 596325_._3_._peg_._1137.
- H2O + Guanosine 3',5'-bis(diphosphate) -> PPi + GDP in the cytosol. guanosine-3',5'-bis(diphosphate) 3'-diphosphohydrolase (EC 3.1.7.2), encoded by 596325_._3_._peg_._317.
- ATP + AMP + H+ <-> 2 ADP in the cytosol. ATP:AMP phosphotransferase (EC 2.7.4.3), encoded by 596325_._3_._peg_._726.
- GTP + trdrd -> H2O + dGTP + trdox in the cytosol. 2'-Deoxyguanosine 5'-triphosphate:oxydized-thioredoxin 2'-oxidoreductase (EC 1.17.4.2), encoded by 596325_._3_._peg_._1368.
- ATP + dGDP <-> ADP + dGTP in the cytosol. ATP:dGDP phosphotransferase (EC 2.7.4.6), encoded by 596325_._3_._peg_._1134.
- 5-Hydroxy-2-oxo-4-ureido-2,5-dihydro-1H-imidazole-5-carboxylate -> CO2 + (R)-Allantoin in the cytosol. rxn04457, no gene assigned.
- ATP + Deoxyguanosine <-> ADP + H+ + dGMP in the cytosol. ATP:deoxyguanosine 5'-phosphotransferase (EC 2.7.1.113), encoded by ((596325_._3_._peg_._1082 or 596325_._3_._peg_._1083) and (596325_._3_._peg_._1082 or 596325_._3_._peg_._1083)) or (596325_._3_._peg_._1082 or 596325_._3_._peg_._1083).
- ATP + H+ + dGMP <-> ADP + dGDP in the cytosol. ATP:(d)GMP phosphotransferase (EC 2.7.4.12, 2.7.4.8), encoded by 596325_._3_._peg_._442 or 596325_._3_._peg_._442.
- H2O + Adenosine <-> D-Ribose + Adenine in the cytosol. Adenosine ribohydrolase (EC 3.2.2.1, 3.2.2.7, 3.2.2.8), encoded by 596325_._3_._peg_._167 or 596325_._3_._peg_._843.
- H2O + Xanthosine <-> D-Ribose + XAN in the cytosol. Xanthosine ribohydrolase (EC 3.2.2.1, 3.2.2.8), encoded by 596325_._3_._peg_._167 or 596325_._3_._peg_._843.
- H2O + Inosine <-> D-Ribose + HYXN in the cytosol. Inosine ribohydrolase (EC 3.2.2.1, 3.2.2.2, 3.2.2.8), encoded by 596325_._3_._peg_._167 or 596325_._3_._peg_._843.
- H2O + Guanosine <-> D-Ribose + Guanine in the cytosol. Guanosine ribohydrolase (EC 3.2.2.1, 3.2.2.8), encoded by 596325_._3_._peg_._167 or 596325_._3_._peg_._843.
- PRPP + Guanine -> PPi + H+ + GMP in the cytosol. GMP:diphosphate 5-phospho-alpha-D-ribosyltransferase (EC 2.4.2.22, 2.4.2.7, 2.4.2.8), encoded by 596325_._3_._peg_._593.
- NADPH + 2 H+ + GMP -> NADP + NH3 + IMP in the cytosol. inosine-5'-phosphate:NADP+ oxidoreductase (aminating) (EC 1.6.6.8, 1.7.1.7), encoded by 596325_._3_._peg_._1047.
- GTP + L-Aspartate + IMP -> Phosphate + GDP + 2 H+ + Adenylosuccinate in the cytosol. IMP:L-aspartate ligase (GDP-forming) (EC 6.3.4.4), encoded by 596325_._3_._peg_._1046.
- Adenylosuccinate <-> AMP + Fumarate in the cytosol. N6-(1,2-dicarboxyethyl)AMP AMP-lyase (fumarate-forming) (EC 4.3.2.2), encoded by 596325_._3_._peg_._1045 or 596325_._3_._peg_._1045.
- SAICAR <-> H+ + Fumarate + AICAR in the cytosol. 1-(5'-Phosphoribosyl)-5-amino-4-(N-succinocarboxamide)-imidazole AMP-lyase (EC 4.3.2.2), encoded by 596325_._3_._peg_._1045 or 596325_._3_._peg_._1045.
- H2O + NAD + IMP <-> NADH + H+ + XMP in the cytosol. IMP:NAD+ oxidoreductase (EC 1.1.1.205), encoded by 596325_._3_._peg_._245.
- H2O + ATP + L-Glutamine + XMP -> PPi + AMP + L-Glutamate + 3 H+ + GMP in the cytosol. Xanthosine-5'-phosphate:L-glutamine amido-ligase (AMP-forming) (EC 6.3.5.2), no gene assigned.
- ATP + H+ + GMP <-> ADP + GDP in the cytosol. ATP:GMP phosphotransferase (EC 2.7.4.8), encoded by 596325_._3_._peg_._442 or 596325_._3_._peg_._442.
- H2O + H+ + Guanine -> NH3 + XAN in the cytosol. Guanine aminohydrolase (EC 3.5.4.3), encoded by 596325_._3_._peg_._244.
- PRPP + XAN -> PPi + H+ + XMP in the cytosol. XMP:pyrophosphate phosphoribosyltransferase (EC 2.4.2.22, 2.4.2.8), encoded by 596325_._3_._peg_._593 or 596325_._3_._peg_._175.
- PRPP + HYXN -> PPi + H+ + IMP in the cytosol. IMP:diphosphate phospho-D-ribosyltransferase (EC 2.4.2.8), encoded by 596325_._3_._peg_._593.
- PRPP + Adenine -> PPi + AMP + H+ in the cytosol. AMP:diphosphate phospho-D-ribosyltransferase (EC 2.4.2.7, 2.4.2.8), encoded by 596325_._3_._peg_._373.
- ATP + GDP <-> ADP + GTP in the cytosol. ATP:GDP phosphotransferase (EC 2.7.4.6), encoded by 596325_._3_._peg_._1134.
- ATP + IDP <-> ADP + ITP in the cytosol. ATP:IDP phosphotransferase (EC 2.7.4.6), encoded by 596325_._3_._peg_._1134.
- H2O + ADPribose -> AMP + 2 H+ + ribose-5-phosphate in the cytosol. ADPribose ribophosphohydrolase (EC 3.6.1.-, 3.6.1.13, 3.6.1.21), encoded by 596325_._3_._peg_._885.
- ATP + Deoxyadenosine <-> ADP + H+ + dAMP in the cytosol. ATP:deoxyadenosine 5'-phosphotransferase (EC 2.7.1.76), encoded by (596325_._3_._peg_._1082 or 596325_._3_._peg_._1083) and (596325_._3_._peg_._1082 or 596325_._3_._peg_._1083).
- ATP + H+ + dAMP <-> ADP + dADP in the cytosol. ATP:dAMP phosphotransferase (EC 2.7.4.11, 2.7.4.3), encoded by 596325_._3_._peg_._726.
- ATP + dADP <-> ADP + dATP in the cytosol. ATP:dADP phosphotransferase (EC 2.7.4.6), encoded by 596325_._3_._peg_._1134.
- ATP + GTP <-> AMP + 2 H+ + Guanosine 5'-triphosphate,3'-diphosphate in the cytosol. ATP:GTP 3'-diphosphotransferase (EC 2.7.6.5), encoded by 596325_._3_._peg_._317 or (596325_._3_._peg_._1138 or 596325_._3_._peg_._551).
- ATP -> PPi + H+ + cAMP in the cytosol. ATP diphosphate-lyase (cyclizing; 3',5'-cyclic-AMP-forming) (EC 4.6.1.1), encoded by 596325_._3_._peg_._552 or 596325_._3_._peg_._552.
- H2O + 2',3'-Cyclic AMP -> H+ + 3'-AMP in the cytosol. 2',3'-Cyclic AMP 3'-nucleotidohydrolase (EC 3.1.4.16), encoded by 596325_._3_._peg_._833.
- H2O + 2',3'-Cyclic GMP -> H+ + Gp in the cytosol. 2',3'-Cyclic GMP 3'-nucleotidohydrolase (EC 3.1.4.16), encoded by 596325_._3_._peg_._833.
- ATP + CO2 + NH3 <-> ADP + 2 H+ + Carbamoylphosphate in the cytosol. ATP:carbamate phosphotransferase (EC 2.7.2.2), encoded by 596325_._3_._peg_._1238.
- H2O + H+ + Deoxyadenosine -> NH3 + Deoxyinosine in the cytosol. Deoxyadenosine aminohydrolase (EC 3.5.4.4), encoded by 596325_._3_._peg_._244.
- H2O + H+ + Adenosine -> NH3 + Inosine in the cytosol. Adenosine aminohydrolase (EC 3.5.4.4), encoded by 596325_._3_._peg_._244.
- ATP + trdrd -> H2O + dATP + trdox in the cytosol. 2'-Deoxyadenosine 5'-triphosphate:oxydized-thioredoxin 2'-oxidoreductase (EC 1.17.4.2), encoded by 596325_._3_._peg_._1368.